One subsystem of iML1515-ROS (RamanLab/minRerouting), a genome-scale metabolic model of Escherichia coli str. K-12 substr. MG1655: 38 reactions and 40 genes.
The model file names no subsystems; reactions are grouped by the subsystem or pathway that their identifiers have in BiGG, VMH, KEGG or MetaCyc, so a group may be only a fragment of its pathway.

- D-Alanyl-D-alanine + H2O -> 2 D-Alanine in the cytosol. D-alanine-D-alanine dipeptidase (EC 3.4.13.22), encoded by ddpX [b1488].
- H2O + Two disacharide linked murein units, tripeptide crosslinked tetrapeptide (A2pm->D-ala) (middle of chain) -> Two linked disacharide tetrapeptide and tripeptide murein units (uncrosslinked, middle of chain) in the periplasm. Murein D,D-endopeptidase (murein3px4p) (periplasm), encoded by dacB [b3182] or mepA [b2328] or pbpG [b2134] or mepH [b1655] or mepM [b1856] or mepS [b2175] or ampH [b0376].
- Two linked disacharide tetrapeptide and tripeptide murein units (uncrosslinked, middle of chain) -> N-Acetyl-D-glucosamine(anhydrous)N-Acetylmuramyl-tripeptide + N-Acetyl-D-glucosamine(anhydrous)N-Acetylmuramyl-tetrapeptide in the periplasm. Murein lytic transglycosylase (murein4p3p) (periplasm), encoded by mltC [b2963] or slt [b4392] or mltA [b2813] or mltB [b2701] or emtA [b1193] or mltF [b2558] or mltD [b0211] or mltG [b1097].
- N-Acetyl-D-glucosamine(anhydrous)N-Acetylmuramyl-tripeptide + H2O -> L-alanine-D-glutamate-meso-2,6-diaminoheptanedioate + N-Acetyl-D-glucosamine(anhydrous)N-Acetylmuramic acid in the periplasm. N-Acetyl-D-glucosamine(anhydrous)N-Acetylmuramyl-tripeptide amidase (periplasm), encoded by amiB [b4169] or amiA [b2435] or amiC [b2817] or amiD [b0867].
- L-alanine-D-glutamate-meso-2,6-diaminoheptanedioate [periplasm] + ATP [cytosol] + H2O [cytosol] -> L-alanine-D-glutamate-meso-2,6-diaminoheptanedioate [cytosol] + ADP [cytosol] + H+ [cytosol] + Phosphate [cytosol]. Tripeptide (LalaDgluMdap) transport via ABC system (periplasm), encoded by (oppC [b1245] and oppF [b1247] and oppB [b1244] and mppA [b1329] and oppD [b1246]) or (yejA [b2177] and yejF [b2180] and yejB [b2178] and yejE [b2179]) or (oppC [b1245] and oppF [b1247] and oppD [b1246] and oppB [b1244] and oppA [b1243]).
- L-alanine-D-glutamate-meso-2,6-diaminoheptanedioate + H2O -> Meso-2,6-Diaminoheptanedioate + L-alanine-D-glutamate in the cytosol. L-alanyl-gamma-D-glutamyl-meso-diaminopimelate hydrolase, encoded by mpaA [b1326].
- L-alanine-D-glutamate <-> L-alanine-L-glutamate in the cytosol. L-alanyl-gamma-glutamate epimerase (EC 5.1.1.20), encoded by ycjG [b1325].
- L-alanine-L-glutamate + H2O -> L-Alanine + L-Glutamate in the cytosol. L-alanyl-gamma-L-glutamate peptidase (EC 3.4.13.18), encoded by pepD [b0237].
- L-alanine-D-glutamate-meso-2,6-diaminoheptanedioate + ATP + UDP-N-acetylmuramate -> ADP + H+ + Phosphate + UDP-N-acetylmuramoyl-L-alanyl-D-gamma-glutamyl-meso-2,6-diaminopimelate in the cytosol. UDP-N-acetylmuramate:L-alanyl-gamma-D-glutamyl-meso-diaminopimelate ligase, encoded by mpl [b4233].
- N-Acetyl-D-glucosamine(anhydrous)N-Acetylmuramic acid [periplasm] + H+ [periplasm] -> N-Acetyl-D-glucosamine(anhydrous)N-Acetylmuramic acid [cytosol] + H+ [cytosol]. GlcNAc-anhMurNAc transport in via proton symport (periplasm), encoded by ampG [b0433].
- N-Acetyl-D-glucosamine(anhydrous)N-Acetylmuramic acid + H2O -> N-Acetyl-D-glucosamine + 1,6-anhydrous-N-Acetylmuramate in the cytosol. N-Acetyl-D-glucosamine(anhydrous)N-Acetylmuramyl beta -1,4-N-acetylglucosaminidase, encoded by nagZ [b1107].
- N-Acetyl-D-glucosamine + ATP -> N-Acetyl-D-glucosamine 6-phosphate + ADP + H+ in the cytosol. N-acetylglucosamine kinase (EC 2.7.1.59), encoded by nagK [b1119].
- 1,6-anhydrous-N-Acetylmuramate + ATP + H2O -> N-acetylmuramate 6-phosphate + ADP + H+ in the cytosol. 1,6-anhydrous-N-Acetylmuramate kinase, encoded by anmK [b1640].
- N-Acetyl-D-glucosamine(anhydrous)N-Acetylmuramyl-tripeptide [periplasm] + H+ [periplasm] -> N-Acetyl-D-glucosamine(anhydrous)N-Acetylmuramyl-tripeptide [cytosol] + H+ [cytosol]. GlcNAc-anhMurNAc tripeptide transport in via proton symport (periplasm), encoded by ampG [b0433].
- N-Acetyl-D-glucosamine(anhydrous)N-Acetylmuramyl-tripeptide + H2O -> L-alanine-D-glutamate-meso-2,6-diaminoheptanedioate + N-Acetyl-D-glucosamine(anhydrous)N-Acetylmuramic acid in the cytosol. N-Acetyl-D-glucosamine(anhydrous)N-Acetylmuramyl-tripeptide amidase, encoded by ampD [b0110].
- N-Acetyl-D-glucosamine(anhydrous)N-Acetylmuramyl-tripeptide + H2O -> N-Acetyl-D-glucosamine + 1,6-anhydrous-N-Acetylmuramyl-tripeptide in the cytosol. N-Acetyl-D-glucosamine(anhydrous)N-Acetylmuramyl-tripeptide beta -1,4-N-acetylglucosaminidase, encoded by nagZ [b1107].
- 1,6-anhydrous-N-Acetylmuramyl-tripeptide + H2O -> L-alanine-D-glutamate-meso-2,6-diaminoheptanedioate + 1,6-anhydrous-N-Acetylmuramate in the cytosol. Anhydrous-N-Acetylmuramyl-tripeptide amidase, encoded by ampD [b0110].
- N-Acetyl-D-glucosamine(anhydrous)N-Acetylmuramyl-tetrapeptide + H2O -> L-alanine-D-glutamate-meso-2,6-diaminoheptanedioate-D-alanine + N-Acetyl-D-glucosamine(anhydrous)N-Acetylmuramic acid in the periplasm. N-Acetyl-D-glucosamine(anhydrous)N-Acetylmuramyl-tetrapeptide amidase (periplasm), encoded by amiC [b2817] or amiB [b4169] or amiA [b2435] or amiD [b0867].
- L-alanine-D-glutamate-meso-2,6-diaminoheptanedioate-D-alanine + H2O -> L-alanine-D-glutamate-meso-2,6-diaminoheptanedioate + D-Alanine in the periplasm. Tetrapeptide L,D-carboxypeptidase (periplasm), encoded by mepS [b2175].
- L-alanine-D-glutamate-meso-2,6-diaminoheptanedioate-D-alanine [periplasm] + ATP [cytosol] + H2O [cytosol] -> L-alanine-D-glutamate-meso-2,6-diaminoheptanedioate-D-alanine [cytosol] + ADP [cytosol] + H+ [cytosol] + Phosphate [cytosol]. Tetrapeptide (LalaDgluMdapDala) transport via ABC system (periplasm), encoded by (oppA [b1243] and oppF [b1247] and oppB [b1244] and oppC [b1245] and oppD [b1246]) or (yejA [b2177] and yejF [b2180] and yejB [b2178] and yejE [b2179]).
- L-alanine-D-glutamate-meso-2,6-diaminoheptanedioate-D-alanine + H2O -> L-alanine-D-glutamate-meso-2,6-diaminoheptanedioate + D-Alanine in the cytosol. Tetrapeptide L,D-carboxypeptidase, encoded by ldcA [b1192].
- L-alanine-D-glutamate-meso-2,6-diaminoheptanedioate-D-alanine + ATP + UDP-N-acetylmuramate -> ADP + H+ + Phosphate + UDP-N-acetylmuramoyl-L-alanyl-D-gamma-glutamyl-meso-2,6-diaminopimelate-D-alanine in the cytosol. UDP-N-acetylmuramate:L-alanyl-gamma-D-glutamyl-meso-diaminopimelate-D-alanine ligase, encoded by mpl [b4233].
- H2O + UDP-N-acetylmuramoyl-L-alanyl-D-gamma-glutamyl-meso-2,6-diaminopimelate-D-alanine -> D-Alanine + UDP-N-acetylmuramoyl-L-alanyl-D-gamma-glutamyl-meso-2,6-diaminopimelate in the cytosol. UDP-N-acetylmuramoyl-L-alanyl-D-gamma-glutamyl-meso-2,6-diaminopimelate-D-alanine L,D-carboxypeptidase, encoded by ldcA [b1192].
- N-Acetyl-D-glucosamine(anhydrous)N-Acetylmuramyl-tetrapeptide + H2O -> D-Alanine + N-Acetyl-D-glucosamine(anhydrous)N-Acetylmuramyl-tripeptide in the periplasm. N-Acetyl-D-glucosamine(anhydrous)N-Acetylmuramyl-tetrapeptide L,D-carboxypeptidase (periplasmic), encoded by mepS [b2175].
- N-Acetyl-D-glucosamine(anhydrous)N-Acetylmuramyl-tetrapeptide [periplasm] + H+ [periplasm] -> N-Acetyl-D-glucosamine(anhydrous)N-Acetylmuramyl-tetrapeptide [cytosol] + H+ [cytosol]. GlcNAc-anhMurNAc tetrapeptide transport in via proton symport (periplasm), encoded by ampG [b0433].
- N-Acetyl-D-glucosamine(anhydrous)N-Acetylmuramyl-tetrapeptide + H2O -> L-alanine-D-glutamate-meso-2,6-diaminoheptanedioate-D-alanine + N-Acetyl-D-glucosamine(anhydrous)N-Acetylmuramic acid in the cytosol. N-Acetyl-D-glucosamine(anhydrous)N-Acetylmuramyl-tetrapeptide amidase, encoded by ampD [b0110].
- N-Acetyl-D-glucosamine(anhydrous)N-Acetylmuramyl-tetrapeptide + H2O -> D-Alanine + N-Acetyl-D-glucosamine(anhydrous)N-Acetylmuramyl-tripeptide in the cytosol. N-Acetyl-D-glucosamine(anhydrous)N-Acetylmuramyl-tetrapeptide L,D-carboxypeptidase, encoded by ldcA [b1192].
- N-Acetyl-D-glucosamine(anhydrous)N-Acetylmuramyl-tetrapeptide + H2O -> N-Acetyl-D-glucosamine + 1,6-anhydrous-N-Acetylmuramyl-tetrapeptide in the cytosol. N-Acetyl-D-glucosamine(anhydrous)N-Acetylmuramyl-tetrapeptide beta -1,4-N-acetylglucosaminidase, encoded by nagZ [b1107].
- 1,6-anhydrous-N-Acetylmuramyl-tetrapeptide + H2O -> L-alanine-D-glutamate-meso-2,6-diaminoheptanedioate-D-alanine + 1,6-anhydrous-N-Acetylmuramate in the cytosol. Anhydrous-N-Acetylmuramyl-tetrapeptide amidase, encoded by ampD [b0110].
- 1,6-anhydrous-N-Acetylmuramyl-tetrapeptide + H2O -> D-Alanine + 1,6-anhydrous-N-Acetylmuramyl-tripeptide in the cytosol. Anhydrous-N-Acetylmuramyl-tetrapeptide L,D-carboxypeptidase, encoded by ldcA [b1192].
- H2O + Two disacharide linked murein units, pentapeptide crosslinked tetrapeptide (A2pm->D-ala) (middle of chain) -> Two linked disacharide pentapeptide and tetrapeptide murein units (uncrosslinked, middle of chain) in the periplasm. Murein D,D-endopeptidase (murein5px4p) (periplasm), encoded by dacB [b3182] or mepA [b2328] or pbpG [b2134] or mepS [b2175] or ampH [b0376] or mepH [b1655] or mepM [b1856].
- H2O + Three disacharide linked murein units (tetrapeptide crosslinked tetrapeptide (A2pm->D-ala) & tetrapeptide corsslinked tetrapeptide (A2pm->D-ala)) (middle of chain) -> Three disacharide linked murein units (tetrapeptide crosslinked tetrapeptide (A2pm->D-ala), one uncrosslinked tetrapaptide) (middle of chain) in the periplasm. Murein D,D-endopeptidase (murein4px4px4p) (periplasm), encoded by dacB [b3182] or mepA [b2328] or pbpG [b2134] or ampH [b0376] or mepS [b2175] or mepH [b1655] or mepM [b1856].
- Three disacharide linked murein units (tetrapeptide crosslinked tetrapeptide (A2pm->D-ala), one uncrosslinked tetrapaptide) (middle of chain) -> N-Acetyl-D-glucosamine(anhydrous)N-Acetylmuramyl-tetrapeptide + Two disacharide linked murein units, tetrapeptide corsslinked tetrapeptide (A2pm->D-ala) (middle of chain) in the periplasm. Murein lytic transglycosylase (murein4px4p4p) (periplasm), encoded by slt [b4392] or mltA [b2813] or mltB [b2701] or emtA [b1193] or mltC [b2963] or mltF [b2558] or mltD [b0211] or mltG [b1097].
- H2O + Two disacharide linked murein units, tetrapeptide corsslinked tetrapeptide (A2pm->D-ala) (middle of chain) -> Two linked disacharide tetrapeptide murein units (uncrosslinked, middle of chain) in the periplasm. Murein D,D-endopeptidase (murein4px4p) (periplasm), encoded by dacB [b3182] or mepA [b2328] or pbpG [b2134] or mepH [b1655] or mepM [b1856] or mepS [b2175] or ampH [b0376].
- Two linked disacharide tetrapeptide murein units (uncrosslinked, middle of chain) -> 2 N-Acetyl-D-glucosamine(anhydrous)N-Acetylmuramyl-tetrapeptide in the periplasm. Murein lytic transglycosylase (murein4p4p) (periplasm), encoded by mltC [b2963] or slt [b4392] or mltA [b2813] or mltB [b2701] or emtA [b1193] or mltF [b2558] or mltD [b0211] or mltG [b1097].
- H2O + Two disacharide linked murein units, tripeptide crosslinked tripeptide (A2pm->A2pm) (middle of chain) -> Two linked disacharide tripeptide murein units (uncrosslinked, middle of chain) in the periplasm. Murein L,D-endopeptidase (murein3px3p) (periplasm), encoded by mepA [b2328].
- Two linked disacharide tripeptide murein units (uncrosslinked, middle of chain) -> 2 N-Acetyl-D-glucosamine(anhydrous)N-Acetylmuramyl-tripeptide in the periplasm. Murein lytic transglycosylase (murein3p3p) (periplasm), encoded by slt [b4392] or mltA [b2813] or mltB [b2701] or emtA [b1193] or mltC [b2963] or mltF [b2558] or mltD [b0211] or mltG [b1097].
- H2O + Two disacharide linked murein units, pentapeptide corsslinked tripeptide (A2pm->A2pm) (middle of chain) -> Two linked disacharide pentapeptide and tripeptide murein units (uncrosslinked, middle of chain) in the periplasm. Murein L,D-endopeptidase (murein5px3p) (periplasm), encoded by mepA [b2328].

Subsystem: Murein Recycling